Pathway: Biosynthesis of nucleotide sugars - Paenibacillus sp. 32O-W
KEGG pathway pow01250
Organism: Paenibacillus sp. 32O-W (Prokaryotes > Bacteria > Bacilli > Paenibacillus)
Genes are placed on KEGG's reference pathway by orthology. The organism may not use every step.
Class: Pathway map

UDP-MurNAc biosynthesis, Fru-6P => UDP-MurNAc (module M00995, complete in this genome):
(1) D-Fructose 6-phosphate => D-Glucosamine 6-phosphate. L-Glutamine + D-Fructose 6-phosphate <=> L-Glutamate + D-Glucosamine 6-phosphate (R00768, EC 2.6.1.16). Catalysed by glutamine---fructose-6-phosphate transaminase (isomerizing): IJ21_08170, IJ21_10590.
(2) D-Glucosamine 6-phosphate => alpha-D-Glucosamine 1-phosphate. alpha-D-Glucosamine 1-phosphate <=> D-Glucosamine 6-phosphate (R02060, EC 5.4.2.10). Catalysed by phosphoglucosamine mutase: IJ21_08150.
(3) alpha-D-Glucosamine 1-phosphate => N-Acetyl-alpha-D-glucosamine 1-phosphate. Acetyl-CoA + alpha-D-Glucosamine 1-phosphate <=> CoA + N-Acetyl-alpha-D-glucosamine 1-phosphate (R05332, EC 2.3.1.157). Catalysed by bifunctional UDP-N-acetylglucosamine pyrophosphorylase / glucosamine-1-phosphate N-acetyltransferase: IJ21_03170.
(4) N-Acetyl-alpha-D-glucosamine 1-phosphate => UDP-N-acetyl-alpha-D-glucosamine. UTP + N-Acetyl-alpha-D-glucosamine 1-phosphate <=> Diphosphate + UDP-N-acetyl-alpha-D-glucosamine (R00416, EC 2.7.7.23). Catalysed by bifunctional UDP-N-acetylglucosamine pyrophosphorylase / glucosamine-1-phosphate N-acetyltransferase: IJ21_03170.
(5) UDP-N-acetyl-alpha-D-glucosamine => UDP-N-acetyl-3-(1-carboxyvinyl)-D-glucosamine. Phosphoenolpyruvate + UDP-N-acetyl-alpha-D-glucosamine <=> UDP-N-acetyl-3-(1-carboxyvinyl)-D-glucosamine + Orthophosphate (R00660, EC 2.5.1.7). Catalysed by UDP-N-acetylglucosamine 1-carboxyvinyltransferase: IJ21_02080, IJ21_06210, IJ21_19550.
(6) UDP-N-acetyl-3-(1-carboxyvinyl)-D-glucosamine => UDP-N-acetylmuramate. UDP-N-acetylmuramate + NAD+ <=> UDP-N-acetyl-3-(1-carboxyvinyl)-D-glucosamine + NADH + H+ (R03191, EC 1.3.1.98). Catalysed by UDP-N-acetylmuramate dehydrogenase: IJ21_19540. Alternatively: UDP-N-acetylmuramate + NADP+ <=> UDP-N-acetyl-3-(1-carboxyvinyl)-D-glucosamine + NADPH + H+ (R03192, EC 1.3.1.98). Catalysed by UDP-N-acetylmuramate dehydrogenase: IJ21_19540.

dTDP-L-Rha biosynthesis, Glc-1P => dTDP-L-Rha (module M00793, complete in this genome):
(1) D-Glucose 1-phosphate => dTDP-glucose. dTTP + D-Glucose 1-phosphate <=> Diphosphate + dTDP-glucose (R02328, EC 2.7.7.24). Catalysed by glucose-1-phosphate thymidylyltransferase: IJ21_05150.
(2) dTDP-glucose => dTDP-4-oxo-6-deoxy-D-glucose. dTDP-glucose <=> dTDP-4-oxo-6-deoxy-D-glucose + H2O (R06513, EC 4.2.1.46). Catalysed by dTDP-glucose 4,6-dehydratase: IJ21_05170.
(3) dTDP-4-oxo-6-deoxy-D-glucose <=> dTDP-4-dehydro-beta-L-rhamnose (R06514, EC 5.1.3.13). Catalysed by dTDP-4-dehydrorhamnose 3,5-epimerase: IJ21_05160.
(4) dTDP-4-dehydro-beta-L-rhamnose => dTDP-L-rhamnose. dTDP-L-rhamnose + NADP+ <=> dTDP-4-dehydro-beta-L-rhamnose + NADPH + H+ (R02777, EC 1.1.1.133). Catalysed by dTDP-4-dehydrorhamnose reductase: IJ21_05180.

UDP-Glc biosynthesis, Glc => UDP-Glc (module M00549, complete in this genome):
(1) alpha-D-Glucose => alpha-D-Glucose 6-phosphate. ATP + alpha-D-Glucose <=> ADP + alpha-D-Glucose 6-phosphate (R01786, EC 2.7.1.2). Catalysed by glucokinase: IJ21_01390, IJ21_01700, IJ21_09270, IJ21_10580, IJ21_16940.
(2) alpha-D-Glucose 6-phosphate => D-Glucose 1-phosphate. D-Glucose 1-phosphate <=> alpha-D-Glucose 6-phosphate (R00959, EC 5.4.2.2). Catalysed by phosphoglucomutase: IJ21_06310; phosphomannomutase / phosphoglucomutase: IJ21_24820.
(3) D-Glucose 1-phosphate => UDP-glucose. UTP + D-Glucose 1-phosphate <=> Diphosphate + UDP-glucose (R00289, EC 2.7.7.9). Catalysed by UTP--glucose-1-phosphate uridylyltransferase: IJ21_12530, IJ21_43560, IJ21_47010.

GDP-Man biosynthesis, Fru-6P => GDP-Man (module M01000, complete in this genome):
(1) D-Fructose 6-phosphate <=> D-Mannose 6-phosphate. D-Mannose 6-phosphate <=> D-Fructose 6-phosphate (R00772, EC 5.3.1.8). Catalysed by mannose-6-phosphate isomerase: IJ21_40380.
(2) D-Mannose 6-phosphate <=> D-Mannose 1-phosphate (R01818, EC 5.4.2.8). Catalysed by phosphomannomutase / phosphoglucomutase: IJ21_24820.
(3) D-Mannose 1-phosphate => GDP-mannose. GTP + D-Mannose 1-phosphate <=> Diphosphate + GDP-mannose (R00885, EC 2.7.7.13). Catalysed by mannose-1-phosphate guanylyltransferase: IJ21_24790; mannose-1-phosphate guanylyltransferase: IJ21_43440.

UDP-Gal biosynthesis, Gal => UDP-Gal (module M00554, complete in this genome):
(1) alpha-D-Galactose => alpha-D-Galactose 1-phosphate. ATP + alpha-D-Galactose <=> ADP + alpha-D-Galactose 1-phosphate (R01092, EC 2.7.1.6). Catalysed by galactokinase: IJ21_11170.
(2) alpha-D-Galactose 1-phosphate => UDP-alpha-D-galactose. UDP-glucose + alpha-D-Galactose 1-phosphate <=> D-Glucose 1-phosphate + UDP-alpha-D-galactose (R00955, EC 2.7.7.12). Catalysed by UDPglucose--hexose-1-phosphate uridylyltransferase: IJ21_11190.

GDP-L-Fuc biosynthesis, GDP-Man => GDP-L-Fuc (module M01016, complete in this genome):
(1) GDP-mannose => GDP-4-dehydro-6-deoxy-D-mannose. GDP-mannose <=> GDP-4-dehydro-6-deoxy-D-mannose + H2O (R00888, EC 4.2.1.47). Catalysed by GDPmannose 4,6-dehydratase: IJ21_43530.
(2) GDP-4-dehydro-6-deoxy-D-mannose => GDP-L-fucose. GDP-L-fucose + NADP+ <=> GDP-4-dehydro-6-deoxy-D-mannose + NADPH + H+ (R05692, EC 1.1.1.271). Catalysed by GDP-L-fucose synthase: IJ21_43540.

UDP-GlcA/GalA biosynthesis, UDP-Glc => UDP-GlcA => UDP-GalA (module M00999, complete in this genome):
(1) UDP-glucose => UDP-glucuronate. UDP-glucose + H2O + 2 NAD+ <=> UDP-glucuronate + 2 NADH + 2 H+ (R00286, EC 1.1.1.22). Catalysed by UDPglucose 6-dehydrogenase: IJ21_12540, IJ21_43430.
(2) UDP-glucuronate <=> UDP-D-galacturonate (R01385, EC 5.1.3.6). Catalysed by UDP-glucuronate 4-epimerase: IJ21_12490.

UDP-ManNAcA biosynthesis, UDP-GlcNAc => UDP-ManNAcA (module M01014, complete in this genome):
(1) UDP-N-acetyl-alpha-D-glucosamine <=> UDP-N-acetyl-D-mannosamine (R00420, EC 5.1.3.14). Catalysed by UDP-N-acetylglucosamine 2-epimerase (non-hydrolysing): IJ21_05960.
(2) UDP-N-acetyl-D-mannosamine => UDP-N-acetyl-D-mannosaminouronate. UDP-N-acetyl-D-mannosamine + 2 NAD+ + H2O <=> UDP-N-acetyl-D-mannosaminouronate + 2 NADH + 2 H+ (R03317, EC 1.1.1.336). Catalysed by UDP-N-acetyl-D-mannosaminuronic acid dehydrogenase: IJ21_05090.

Further reactions:
  Sedoheptulose 7-phosphate <=> D-glycero-beta-D-manno-Heptose 7-phosphate (R05645, EC 5.3.1.28). Catalysed by D-sedoheptulose 7-phosphate isomerase: IJ21_01400, IJ21_16930.
  UDP-N-acetyl-alpha-D-glucosamine => UDP-N-acetyl-2-amino-2-deoxy-D-glucuronate. UDP-N-acetyl-alpha-D-glucosamine + 2 NAD+ + H2O <=> UDP-N-acetyl-2-amino-2-deoxy-D-glucuronate + 2 NADH + 2 H+ (R00421, EC 1.1.1.136). Catalysed by UDP-N-acetyl-D-glucosamine dehydrogenase: IJ21_43850.
  UDP-N-acetyl-2-amino-2-deoxy-D-glucuronate => UDP-2-acetamido-2-deoxy-alpha-D-ribo-hex-3-uluronate. UDP-N-acetyl-2-amino-2-deoxy-D-glucuronate + NAD+ <=> UDP-2-acetamido-2-deoxy-alpha-D-ribo-hex-3-uluronate + NADH + H+ (R10140, EC 1.1.1.335). Catalysed by UDP-N-acetyl-2-amino-2-deoxyglucuronate dehydrogenase: IJ21_32520, IJ21_43900.
  Sedoheptulose 7-phosphate <=> D-glycero-alpha-D-manno-Heptose 7-phosphate (R09769, EC 5.3.1.28). Catalysed by D-sedoheptulose 7-phosphate isomerase: IJ21_01400, IJ21_16930.
  1,6-Anhydro-N-acetyl-beta-muramate => N-Acetylmuramic acid 6-phosphate. ATP + 1,6-Anhydro-N-acetyl-beta-muramate + H2O <=> ADP + N-Acetylmuramic acid 6-phosphate (R12755, EC 2.7.1.170). Catalysed by anhydro-N-acetylmuramic acid kinase: IJ21_40740.
  UDP-glucose <=> UDP-alpha-D-galactose (R00291, EC 5.1.3.2). Catalysed by UDP-glucose 4-epimerase: IJ21_11180.
  D-Glucose 1-phosphate => ADP-glucose. ATP + D-Glucose 1-phosphate <=> Diphosphate + ADP-glucose (R00948, EC 2.7.7.27). Catalysed by glucose-1-phosphate adenylyltransferase: IJ21_30640, IJ21_30650.
  alpha-D-Glucose 6-phosphate <=> D-Fructose 6-phosphate (R13199, EC 5.3.1.9). Catalysed by glucose-6-phosphate isomerase: IJ21_41260.
  D-Fructose => D-Fructose 6-phosphate. ATP + D-Fructose <=> ADP + D-Fructose 6-phosphate (R00760, EC 2.7.1.4). Catalysed by fructokinase: IJ21_31400.

Modules complete in this genome:
  UDP-Glc biosynthesis, Glc => UDP-Glc (M00549)
  UDP-Gal biosynthesis, Gal => UDP-Gal (M00554)
  dTDP-L-Rha biosynthesis, Glc-1P => dTDP-L-Rha (M00793)
  UDP-GlcNAc biosynthesis, prokaryotes, Fru-6P => UDP-GlcNAc (M00909)
  UDP-MurNAc biosynthesis, Fru-6P => UDP-MurNAc (M00995)
  GDP-L-Fuc biosynthesis, GDP-Man => GDP-L-Fuc (M01016)
  UDP-GlcA/GalA biosynthesis, UDP-Glc => UDP-GlcA => UDP-GalA (M00999)
  UDP-ManNAcA biosynthesis, UDP-GlcNAc => UDP-ManNAcA (M01014)
  GDP-Man biosynthesis, Fru-6P => GDP-Man (M01000)
